Morganella_morganii_subsp_morganii_KT (opencobra/cobratoolbox): Butanoate metabolism
Organism: Morganella morganii
6 reactions and 7 genes.

1. (S)-3-Hydroxybutanoyl-coa[c] 3-epimerase
   (S)-3-hydroxybutanoyl-CoA(4-) ⇌ (R)-3-hydroxybutanoyl-CoA(4-)  (cytosol)
   Genes: (g.24411.CDS.3335 or g.24411.CDS.751) or (g.24411.CDS.3335 or g.24411.CDS.751)

2. Acetyl-CoA:acetoacetyl-CoA transferase, reversible
   Acetoacetyl-CoA + acetate ⇌ acetoacetate + Acetyl-CoA  (cytosol)
   Genes: g.24411.CDS.2383 and g.24411.CDS.2733

3. Acetyl-CoA:butyrate-CoA transferase, reversible
   acetate + Butanoyl-CoA ⇌ Acetyl-CoA + butyrate  (cytosol)
   Genes: g.24411.CDS.2733 and g.24411.CDS.2383

4. acyl-CoA dehydrogenase (butanoyl-CoA), EC 1.3.1.44, 1.3.1.9, 1.3.99.2
   crotonoyl-CoA(4-) + H+ + NADH ⇌ Butanoyl-CoA + NAD+  (cytosol)
   Genes: g.24411.CDS.2052

5. (S,S)-Butane-2,3-diol:NAD+ oxidoreductase
   (S,S)-2,3-Butanediol + NAD+ ⇌ (S)-Acetoin + H+ + NADH  (cytosol)
   Genes: g.24411.CDS.2778

6. succinate-semialdehyde dehydrogenase (NADP), reversible
   H2O + NADP+ + Succinic semialdehyde ⇌ 2 H+ + NADPH + Succinate  (cytosol)
   Genes: g.24411.CDS.1341

Genes: g.24411.CDS.3335, g.24411.CDS.751, g.24411.CDS.2383, g.24411.CDS.2733, g.24411.CDS.2052, g.24411.CDS.2778, g.24411.CDS.1341